Organism: Homo sapiens
Category: Metabolic

## Summary
A triglyceride (TG, triacylglycerol, TAG, or triacylglyceride) is an ester derived from glycerol and three fatty acids. Triglycerides are the main constituents of body fat in humans and other animals, as well as vegetable fat. They are also present in the blood to enable the bidirectional transference of adipose fat and blood glucose from the liver, and are a major component of human skin oils. (Wikipedia) De novo biosynthesis of triglycerides is also known as the phosphatidic acid pathway, and it is mainly associated with the liver and adipose tissue. All membrane-localized enzymes are coloured dark green in the image. First, dihydroxyacetone phosphate (or glycerone phosphate) from glycolysis is used by the cytosolic enzyme glycerol-3-phosphate dehydrogenase [NAD(+)] to synthesize sn-glycerol 3-phosphate. Second, the mitochondrial outer membrane enzyme glycerol-3-phosphate acyltransferase esterifies an acyl-group to the sn-1 position of sn-glycerol 3-phosphate to form 1-acyl-sn-glycerol 3-phosphate (lysophosphatidic acid or LPA). The next three steps are localized to the endoplasmic reticulum membrane. The enzyme 1-acyl-sn-glycerol-3-phosphate acyltransferase converts LPA into phosphatidic acid (1,2-diacyl-sn-glycerol 3-phosphate) by esterifying an acyl-group to the sn-2 position of the glycerol backbone. Next, magnesium-dependent phosphatidate phosphatase catalyzes the conversion of phosphatidic acid into diacylglycerol. Last, the enzyme diacylglycerol O-acyltransferase synthesizes triacylglycerol from diacylglycerol and a fatty acyl-CoA.

## Reactions and transport
1. NADH + Dihydroxyacetone phosphate + Hydrogen Ion => NAD + Glycerol 3-phosphate; catalysed by Glycerol-3-phosphate dehydrogenase [NAD(+)], cytoplasmic (GPD1)
2. Palmityl-CoA + Glycerol 3-phosphate => Coenzyme A + LPA(16:0/0:0); catalysed by Glycerol-3-phosphate acyltransferase 1, mitochondrial (GPAM)
3. Docosanoyl-CoA + LPA(16:0/0:0) => Coenzyme A + PA(16:0/22:0); catalysed by 1-acyl-sn-glycerol-3-phosphate acyltransferase alpha (AGPAT1)
4. Water + PA(16:0/22:0) => DG(16:0/22:0/0:0) + Phosphate; catalysed by Phosphatidate phosphatase LPIN1 (LPIN1)
5. DG(16:0/22:0/0:0) + Docosanoyl-CoA => Coenzyme A + TG(16:0/22:0/22:0); catalysed by Diacylglycerol O-acyltransferase 1 (DGAT1)

## Linked pathways
Glycolysis via Dihydroxyacetone phosphate

## Proteins
Glycerol-3-phosphate acyltransferase 1, mitochondrial (GPAM, Q9HCL2); Glycerol-3-phosphate dehydrogenase [NAD(+)], cytoplasmic (GPD1, P21695); 1-acyl-sn-glycerol-3-phosphate acyltransferase alpha (AGPAT1, Q99943); Diacylglycerol O-acyltransferase 1 (DGAT1, O75907); Phosphatidate phosphatase LPIN1 (LPIN1, Q14693)

## Metabolites
Coenzyme A; DG(16:0/22:0/0:0); Dihydroxyacetone phosphate; Docosanoyl-CoA; Glycerol 3-phosphate; Hydrogen Ion; LPA(16:0/0:0); NAD; NADH; PA(16:0/22:0); Palmityl-CoA; Phosphate; TG(16:0/22:0/22:0); Water

## References
PMID 18238778, PMID 21873652, PMID 16214399, PMID 8944226, PMID 24549054, PMID 7772607, PMID 14702039, PMID 17974005

Pathway: De Novo Triacylglycerol Biosynthesis TG(16:0/22:0/22:0) (SMP0017717, PW018592)